One subsystem of AGORA2 Shigella flexneri CDC 796 83, a genome-scale metabolic model of Shigella flexneri CDC 796 83, version 2.01: 30 reactions and 21 genes.

reaction | equation | compartment | EC | gene rule | PMID
3-deoxy-D-manno-octulosonic-acid 8-phosphate synthease, reversible | D-Arabinose 5-phosphate + Water + Phosphoenolpyruvate ⇌ 3-Deoxy-D-manno-octulosonate 8-phosphate + hydrogenphosphate | cytosol | 2.5.1.55 | SGF_RS11655 | -
3-deoxy-manno-octulosonate-8-phosphatase | Water + 3-Deoxy-D-manno-octulosonate 8-phosphate → 3-Deoxy-D-manno-2-octulosonate + hydrogenphosphate | cytosol | 3.1.3.45 | SGF_RS16095 | -
3-deoxy-manno-octulosonate cytidylyltransferase | CTP + 3-Deoxy-D-manno-2-octulosonate → CMP-3-deoxy-D-manno-octulosonate + Diphosphate | cytosol | 2.7.7.38 | SGF_RS19400 | -
3-deoxy-D-manno-octulosonic acid transferase | CMP-3-deoxy-D-manno-octulosonate + KDO-lipid IV(A) ⇌ CMP + proton + KDO(2)-lipid IV(A) | cytosol | 2.4.99.13 | - | -
Endotoxin Synthesis (lauroyl transferase) | Dodecanoyl-ACP (n-C12:0ACP) + KDO(2)-lipid IV(A) → acyl carrier protein + KDO(2)-lipid IV(A) with laurate | cytosol | 2.3.1.- | SGF_RS00510 or SGF_RS13250 or SGF_RS09865 or SGF_RS20960 | -
Endotoxin Synthesis (myristoyl transferase) | KDO(2)-lipid IV(A) with laurate + Myristoyl-ACP (n-C14:0ACP) → acyl carrier protein + KDO(2)-lipid (A) | cytosol | 2.3.1.- | - | -
heptosyltransferase I (LPS core synthesis) | ADP-L-glycero-D-manno-heptose + KDO(2)-lipid (A) → ADP + proton + heptosyl-kdo2-lipidA | cytosol | 2.4.1.- | SGF_RS16840 | -
heptosyltransferase II (LPS core synthesis) | ADP-L-glycero-D-manno-heptose + heptosyl-kdo2-lipidA → ADP + proton + heptosyl-heptosyl-kdo2-lipidA | cytosol | 2.4.1.- | SGF_RS16835 | -
LPS heptose kinase I (LPS core synthesis) | ATP + heptosyl-heptosyl-kdo2-lipidA → ADP + proton + phospho-heptosyl-heptosyl-kdo2-lipidA | cytosol | 2.7.1.166 | SGF_RS16875 | -
heptosyltransferase III (LPS core synthesis) | ADP-L-glycero-D-manno-heptose + phospho-heptosyl-heptosyl-kdo2-lipidA → ADP + proton + heptosyl-phospho-heptosyl-heptosyl-kdo2-lipidA | cytosol | 2.4.1.- | SGF_RS16885 | -
LPS heptose kinase II (LPS core synthesis) | ATP + heptosyl-phospho-heptosyl-heptosyl-kdo2-lipidA → ADP + proton + phospho-heptosyl-phospho-heptosyl-heptosyl-kdo2-lipidA | cytosol | 2.7.1.167 | SGF_RS16860 | -
3-deoxy-D-manno-octulosonic acid transferase III (LPS core biosynthesis) | CMP-3-deoxy-D-manno-octulosonate + phospho-heptosyl-phospho-heptosyl-heptosyl-kdo2-lipidA → CMP + proton + kdo-phospho-heptosyl-phospho-heptosyl-heptosyl-kdo2-lipidA | cytosol | 2.4.99.12 | - | -
rhamnosyltransferase I (LPS core biosynthesis) | dTDP-L-rhamnose + kdo-phospho-heptosyl-phospho-heptosyl-heptosyl-kdo2-lipidA → dTDP + proton + inner core oligosaccharide lipid A (E coli) | cytosol | 2.4.1.- | - | -
glucosyltransferase I (LPS core synthesis) | inner core oligosaccharide lipid A (E coli) + UDPglucose → glucosyl-inner core oligosaccharide lipid A + proton + UDP | cytosol | 2.4.1.- | SGF_RS16880 | -
galactosyltransferase I (LPS core synthesis) | glucosyl-inner core oligosaccharide lipid A + UDPglucose → galactosyl-glucosyl-inner core oligosaccharide lipid A + proton + UDP | cytosol | 2.4.1.- | - | -
glucosyltransferase II (LPS core synthesis) | galactosyl-glucosyl-inner core oligosaccharide lipid A + UDPglucose → glucosyl-galactosyl-glucosyl-inner core oligosaccharide lipid A + proton + UDP | cytosol | 2.4.1.- | - | -
glucosyltransferase III (LPS core synthesis) | glucosyl-galactosyl-glucosyl-inner core oligosaccharide lipid A + UDPglucose → glucosyl-glucosyl-galactosyl-glucosyl-inner core oligosaccharide lipid A + proton + UDP | cytosol | 2.4.1.- | SGF_RS16855 | -
heptosyltransferase IV (LPS core synthesis) | ADP-L-glycero-D-manno-heptose + glucosyl-glucosyl-galactosyl-glucosyl-inner core oligosaccharide lipid A → ADP + core oligosaccharide lipid A + proton | cytosol | 2.4.1.56 | - | -
3-deoxy-D-manno-octulosonic acid transferase | CMP-3-deoxy-D-manno-octulosonate + 2,3,23-Tetrakis(beta-hydroxymyristoyl)-D-glucosaminyl-1,6-beta-D-glucosamine 1,4-bisphosphate → CMP + proton + KDO-lipid IV(A) | cytosol | 2.4.99.12 | - | -
sedoheptulose 7-phosphate isomerase (reversible) | Sedoheptulose 7-phosphate ⇌ D-Glycero-D-manno-heptose 7-phosphate | cytosol | 5.3.1.- | - | -
D-glycero-D-manno-heptose 7-phosphate kinase | ATP + D-Glycero-D-manno-heptose 7-phosphate → ADP + D-Glycero-D-manno-heptose 1,7-bisphosphate + proton | cytosol | 2.7.1.167, 2.7.7.70 | - | -
D-glycero-D-manno-heptose 1,7-bisphosphate phosphatase | D-Glycero-D-manno-heptose 1,7-bisphosphate + Water → D-Glycero-D-manno-heptose 1-phosphate + hydrogenphosphate | cytosol | 3.1.3.82, 3.1.3.83 | SGF_RS15655 | -
D-glycero-D-manno-hepose 1-phosphate adenyltransferase | ATP + D-Glycero-D-manno-heptose 1-phosphate + proton → ADP-D-glycero-D-manno-heptose + Diphosphate | cytosol | 2.7.1.167, 2.7.7.70 | - | -
ADP-D-glycero-D-manno-heptose epimerase | ADP-D-glycero-D-manno-heptose → ADP-L-glycero-D-manno-heptose | cytosol | 5.1.3.20 | SGF_RS16830 | -
dTDP-4-dehydrorhamnose reductase, reversible | dTDP-4-dehydro-6-deoxy-L-mannose(2-) + proton + Nicotinamide adenine dinucleotide phosphate - reduced ⇌ dTDP-L-rhamnose + Nicotinamide adenine dinucleotide phosphate | cytosol | 1.1.1.133 | SGF_RS12340 | -
UDP-3-O-acetylglucosamine deacetylase | Water + UDP-3-O-(3-hydroxytetradecanoyl)-N-acetylglucosamine → Acetate + UDP-3-O-(3-hydroxytetradecanoyl)-D-glucosamine | cytosol | 3.5.1.108 | SGF_RS03555 | -
UDP-3-O-(3-hydroxymyristoyl)glucosamine acyltransferase | (R)-3-Hydroxytetradecanoyl-[acyl-carrier protein] + UDP-3-O-(3-hydroxytetradecanoyl)-D-glucosamine → acyl carrier protein + proton + UDP-2,3-bis(3-hydroxytetradecanoyl)glucosamine | cytosol | 2.3.1.191 | - | -
Lipid A disaccaride synthase | 2,3-Bis(3-hydroxytetradecanoyl)-beta-D-glucosaminyl 1-phosphate + UDP-2,3-bis(3-hydroxytetradecanoyl)glucosamine → proton + Lipid A Disaccharide + UDP | cytosol | 2.4.1.182 | SGF_RS15735 | -
Tetraacyldisaccharide 4kinase | ATP + Lipid A Disaccharide → ADP + proton + 2,3,23-Tetrakis(beta-hydroxymyristoyl)-D-glucosaminyl-1,6-beta-D-glucosamine 1,4-bisphosphate | cytosol | 2.7.1.130 | SGF_RS06165 | -
UDP-sugar hydrolase | Water + UDP-2,3-bis(3-hydroxytetradecanoyl)glucosamine → 2 proton + 2,3-Bis(3-hydroxytetradecanoyl)-beta-D-glucosaminyl 1-phosphate + UMP | cytosol | 3.6.1.45 | SGF_RS14030 | -

Subsystem: Lipopolysaccharide biosynthesis